# De Novo Triacylglycerol Biosynthesis TG(i-21:0/12:0/22:0) (SMP0040748, PW041652)

Organism: Homo sapiens
Category: Metabolic

## Summary
A triglyceride (TG, triacylglycerol, TAG, or triacylglyceride) is an ester derived from glycerol and three fatty acids. Triglycerides are the main constituents of body fat in humans and other animals, as well as vegetable fat. They are also present in the blood to enable the bidirectional transference of adipose fat and blood glucose from the liver, and are a major component of human skin oils. (Wikipedia) De novo biosynthesis of triglycerides is also known as the phosphatidic acid pathway, and it is mainly associated with the liver and adipose tissue. All membrane-localized enzymes are coloured dark green in the image. First, dihydroxyacetone phosphate (or glycerone phosphate) from glycolysis is used by the cytosolic enzyme glycerol-3-phosphate dehydrogenase [NAD(+)] to synthesize sn-glycerol 3-phosphate. Second, the mitochondrial outer membrane enzyme glycerol-3-phosphate acyltransferase esterifies an acyl-group to the sn-1 position of sn-glycerol 3-phosphate to form 1-acyl-sn-glycerol 3-phosphate (lysophosphatidic acid or LPA). The next three steps are localized to the endoplasmic reticulum membrane. The enzyme 1-acyl-sn-glycerol-3-phosphate acyltransferase converts LPA into phosphatidic acid (1,2-diacyl-sn-glycerol 3-phosphate) by esterifying an acyl-group to the sn-2 position of the glycerol backbone. Next, magnesium-dependent phosphatidate phosphatase catalyzes the conversion of phosphatidic acid into diacylglycerol. Last, the enzyme diacylglycerol O-acyltransferase synthesizes triacylglycerol from diacylglycerol and a fatty acyl-CoA.

## Steps
1. NADH + Dihydroxyacetone phosphate + Hydrogen Ion => NAD + Glycerol 3-phosphate; enzyme: Glycerol-3-phosphate dehydrogenase [NAD(+)], cytoplasmic (GPD1)
2. Isoheneicosanoyl-CoA + Glycerol 3-phosphate => Coenzyme A + LPA(i-21:0/0:0); enzyme: Glycerol-3-phosphate acyltransferase 1, mitochondrial (GPAM)
3. LPA(i-21:0/0:0) + Lauroyl-CoA => Coenzyme A + PA(i-21:0/12:0); enzyme: 1-acyl-sn-glycerol-3-phosphate acyltransferase alpha (AGPAT1)
4. Water + PA(i-21:0/12:0) => DG(i-21:0/12:0/0:0) + Phosphate; enzyme: Phosphatidate phosphatase LPIN1 (LPIN1)
5. DG(i-21:0/12:0/0:0) + Docosanoyl-CoA => Coenzyme A + TG(i-21:0/12:0/22:0); enzyme: Diacylglycerol O-acyltransferase 1 (DGAT1)

## Linked pathways
Glycolysis via Dihydroxyacetone phosphate

## Proteins
Glycerol-3-phosphate acyltransferase 1, mitochondrial (GPAM, Q9HCL2); Glycerol-3-phosphate dehydrogenase [NAD(+)], cytoplasmic (GPD1, P21695); 1-acyl-sn-glycerol-3-phosphate acyltransferase alpha (AGPAT1, Q99943); Diacylglycerol O-acyltransferase 1 (DGAT1, O75907); Phosphatidate phosphatase LPIN1 (LPIN1, Q14693)

## Metabolites
Coenzyme A; DG(i-21:0/12:0/0:0); Dihydroxyacetone phosphate; Docosanoyl-CoA; Glycerol 3-phosphate; Hydrogen Ion; Isoheneicosanoyl-CoA; LPA(i-21:0/0:0); Lauroyl-CoA; NAD; NADH; PA(i-21:0/12:0); Phosphate; TG(i-21:0/12:0/22:0); Water

## References
PMID 18238778, PMID 21873652, PMID 16214399, PMID 8944226, PMID 24549054, PMID 7772607, PMID 14702039, PMID 17974005